One subsystem of B_vulgatus_HM_720 (behzadk/ParaGEM), a genome-scale metabolic model of an organism or community that the file does not name: 9 reactions and 15 genes.
The model file names no subsystems; reactions are grouped by the subsystem or pathway that their identifiers have in BiGG, VMH, KEGG or MetaCyc, so a group may be only a fragment of its pathway.

1. Alanine racemase, EC 5.1.1.1
   L-Alanine <=> D-Alanine  (cytosol)
   Genes: EIY80711_1

2. L-alanine transaminase, EC 2.6.1.2
   2-Oxoglutarate + L-Alanine <=> L-Glutamate + Pyruvate  (cytosol)
   Genes: EIY77119_1

3. Aspartate transaminase, EC 2.6.1.1
   2-Oxoglutarate + L-Aspartate <=> L-Glutamate + Oxaloacetate  (cytosol)
   Genes: EIY72919_1 or EIY72965_1 or EIY76976_1 or EIY77119_1 or EIY82014_1 or EIY82154_1 or EIY83486_1

4. L-asparaginase, EC 3.5.1.38
   L-Asparagine + H2O => L-Aspartate + Ammonium  (periplasm)
   Genes: EIY76909_1 or EIY83111_1

5. L-asparaginase, EC 3.5.1.38
   L-Asparagine + H2O => L-Aspartate + Ammonium  (cytosol)
   Genes: EIY72661_1 or EIY76909_1 or EIY83111_1

6. Asparagine synthase (glutamine-hydrolysing), EC 6.3.5.4
   L-Aspartate + ATP + L-Glutamine + H2O => AMP + L-Asparagine + L-Glutamate + H+ + Diphosphate  (cytosol)
   Genes: EIY76970_1

7. Asparagine synthetase, EC 6.3.1.1
   L-Aspartate + ATP + Ammonium => AMP + L-Asparagine + H+ + Diphosphate  (cytosol)
   Genes: EIY76863_1

8. L-aspartate oxidase, EC 1.4.3.2
   L-Aspartate + H2O + O2 => Hydrogen peroxide + Ammonium + Oxaloacetate  (cytosol)
   Genes: EIY79688_1

9. L-aspartase, EC 4.3.1.1
   L-Aspartate => Fumarate + Ammonium  (cytosol)
   Genes: EIY77105_1

Genes: EIY80711_1, EIY77119_1, EIY72661_1, EIY76909_1, EIY83111_1, EIY76970_1, EIY76863_1, EIY79688_1, EIY77105_1, EIY72919_1, EIY72965_1, EIY76976_1, EIY82014_1, EIY82154_1, EIY83486_1

Subsystem: Alanine and Aspartate Metabolism